One subsystem of output_orthofinder_from_IAI1 (PaulineGHG/aucomana), a genome-scale metabolic model of an organism or community that the file does not name: 4 reactions and 3 genes.

reaction | equation | compartment | EC | gene rule | PMID
NADH pyrophosphatase | NAD+ + H2O => AMP + β-nicotinamide D-ribonucleotide + 2 H+ | cytosol | - | c4953 | -
nicotinic acid mononucleotide adenylyltransferase, NAD(P)-dependent | β-nicotinate D-ribonucleotide + ATP + H+ => diphosphate + nicotinate adenine dinucleotide | cytosol | - | c0730 | -
NAD synthetase, NH3/glutamine-dependent | ATP + L-glutamine + nicotinate adenine dinucleotide + H2O => H+ + L-glutamate + AMP + diphosphate + NAD+ | cytosol | - | c2139 | -
NAD synthetase, NH3/glutamine-dependent | nicotinate adenine dinucleotide + ammonium + ATP => H+ + AMP + diphosphate + NAD+ | cytosol | - | c2139 | -

Genes: c2139, c4953, c0730

Subsystem: NAD salvage pathway II (PNC IV cycle)